One subsystem of L_lactis_NZ9000 (DriesClose/Validation-PaRMMoSaHN), a genome-scale metabolic model of an organism or community that the file does not name: 8 reactions and 2 genes.

- D-Glucose + ATP => H+ + ADP + D-glucose-6-phosphate in the cytosol. ATP:D-glucose 6-phosphotransferase (EC 2.7.1.1, 2.7.1.2), encoded by KDHFCO_11945.
- Glucose-1-phosphate <=> D-glucose-6-phosphate in the cytosol. alpha-D-Glucose 1-phosphate 1,6-phosphomutase (EC 5.4.2.2, 2.7.5.1), no gene assigned.
- Ribose 1-phosphate <=> ribose-5-phosphate in the cytosol. D-Ribose 1,5-phosphomutase (EC 5.4.2.7, 2.7.5.6), encoded by KDHFCO_08300.
- beta-D-Glucose + ATP => H+ + ADP + beta-D-Glucose 6-phosphate in the cytosol. ATP:beta-D-glucose 6-phosphotransferase (EC 2.7.1.1, 2.7.1.2), encoded by KDHFCO_11945.
- Glucose-1-phosphate <=> beta-D-Glucose 6-phosphate in the cytosol. alpha-D-glucose 1,6-phosphomutase (EC 5.4.2.2, 2.7.5.1), no gene assigned.
- alpha-D-Hexose 1-phosphate <=> alpha-D-Hexose 6-phosphate in the cytosol. alpha-D-Hexose 1-phosphate 1,6-phosphomutase (EC 5.4.2.2, 2.7.5.1), no gene assigned.
- Ribose 1-phosphate <=> alpha-D-Ribose 5-phosphate in the cytosol. D-Ribose 1,5-phosphomutase (EC 5.4.2.7, 2.7.5.6), encoded by KDHFCO_08300.
- ATP + ALPHA-D-GLUCOSE => H+ + ADP + 6-O-phosphonato-alpha-D-glucopyranose in the cytosol. ATP:alpha-D-glucose 6-phosphotransferase (EC 2.7.1.1, 2.7.1.2), encoded by KDHFCO_11945.

Subsystem: GDP-glucose biosynthesis